Pathway: Thiamine metabolism - Peptoniphilus sp. GNH
KEGG pathway amei00730
Organism: Peptoniphilus sp. GNH (Prokaryotes > Bacteria > other Bacillota > Peptoniphilus)
Genes are placed on KEGG's reference pathway by orthology. The organism may not use every step.
Class: Metabolism > Metabolism of cofactors and vitamins

[Thiamine salvage pathway, HMP/HET => TMP (module M00899, complete in this genome)]
1. 5-(2-Hydroxyethyl)-4-methylthiazole => 4-Methyl-5-(2-phosphooxyethyl)thiazole. ATP + 5-(2-Hydroxyethyl)-4-methylthiazole <=> ADP + 4-Methyl-5-(2-phosphooxyethyl)thiazole (R04448, EC 2.7.1.50). Catalysed by hydroxyethylthiazole kinase: thiM (LV469_03115).
2. New starting compound: 4-Amino-5-hydroxymethyl-2-methylpyrimidine => 4-Amino-2-methyl-5-(phosphooxymethyl)pyrimidine. ATP + 4-Amino-5-hydroxymethyl-2-methylpyrimidine <=> ADP + 4-Amino-2-methyl-5-(phosphooxymethyl)pyrimidine (R03471, EC 2.7.1.49). Catalysed by hydroxymethylpyrimidine/phosphomethylpyrimidine kinase: thiD (LV469_03130).
3. 4-Amino-2-methyl-5-(phosphooxymethyl)pyrimidine => 4-Amino-5-hydroxymethyl-2-methylpyrimidine diphosphate. ATP + 4-Amino-2-methyl-5-(phosphooxymethyl)pyrimidine <=> ADP + 4-Amino-5-hydroxymethyl-2-methylpyrimidine diphosphate (R04509, EC 2.7.4.7). Catalysed by hydroxymethylpyrimidine/phosphomethylpyrimidine kinase: thiD.
4. 4-Amino-5-hydroxymethyl-2-methylpyrimidine diphosphate + 4-Methyl-5-(2-phosphooxyethyl)thiazole => Thiamin monophosphate. 4-Amino-5-hydroxymethyl-2-methylpyrimidine diphosphate + 4-Methyl-5-(2-phosphooxyethyl)thiazole <=> Diphosphate + Thiamin monophosphate (R03223, EC 2.5.1.3). Catalysed by thiamine-phosphate pyrophosphorylase: thiE (LV469_03110).

[Thiamine biosynthesis, archaea, AIR (+ NAD+) => TMP/TPP (module M00896, partly present)]
1. Glycine + NAD+ => ADP-5-ethyl-4-methylthiazole-2-carboxylate. Reaction R12026. No gene is listed for this step.
2. ADP-5-ethyl-4-methylthiazole-2-carboxylate => 2-(2-Carboxy-4-methylthiazol-5-yl)ethyl phosphate. Reaction R10711. No gene is listed for this step.
3. New starting compound: Aminoimidazole ribotide => 4-Amino-2-methyl-5-(phosphooxymethyl)pyrimidine. Aminoimidazole ribotide + S-Adenosyl-L-methionine <=> 4-Amino-2-methyl-5-(phosphooxymethyl)pyrimidine + 5'-Deoxyadenosine + L-Methionine + Formate + CO (R03472, EC 4.1.99.17). Catalysed by phosphomethylpyrimidine synthase: thiC (LV469_07075).
4. 4-Amino-2-methyl-5-(phosphooxymethyl)pyrimidine => 4-Amino-5-hydroxymethyl-2-methylpyrimidine diphosphate. Reaction R04509 (thiD), as in step 3 of module M00899.
5. 4-Amino-5-hydroxymethyl-2-methylpyrimidine diphosphate + 2-(2-Carboxy-4-methylthiazol-5-yl)ethyl phosphate => Thiamin monophosphate. 4-Amino-5-hydroxymethyl-2-methylpyrimidine diphosphate + 2-(2-Carboxy-4-methylthiazol-5-yl)ethyl phosphate <=> Thiamin monophosphate + Diphosphate + CO2 (R10712, EC 2.5.1.3). Catalysed by thiamine-phosphate pyrophosphorylase: thiE.
6. Thiamin monophosphate => Thiamin diphosphate. Reaction R00617. No gene is listed for this step.

[Further reactions]
Adenylyl-[sulfur-carrier protein] => Thiocarboxy-[sulfur-carrier protein]. [Enzyme]-S-sulfanylcysteine + Adenylyl-[sulfur-carrier protein] + Reduced acceptor <=> AMP + Thiocarboxy-[sulfur-carrier protein] + [Enzyme]-cysteine + Acceptor (R07461, EC 2.8.1.4). Catalysed by tRNA uracil 4-sulfurtransferase: thiI (LV469_01740).
Thiamin monophosphate => Thiamine. Thiamin monophosphate + H2O <=> Thiamine + Orthophosphate (R02135, EC 3.1.3.100). Catalysed by ribosome biogenesis GTPase / thiamine phosphate phosphatase: rsgA (LV469_01500).
Thiamine => Thiamin diphosphate. ATP + Thiamine <=> AMP + Thiamin diphosphate (R00619, EC 2.7.6.2). Catalysed by thiamine pyrophosphokinase: LV469_01510.
Thiamin diphosphate => Thiamin monophosphate. Thiamin diphosphate + H2O <=> Thiamin monophosphate + Orthophosphate (R00615, EC 3.6.1.-). Catalysed by ribosome biogenesis GTPase / thiamine phosphate phosphatase: rsgA.
Thiamin diphosphate => Thiamin triphosphate. Thiamin diphosphate + ADP <=> Thiamin triphosphate + AMP (R11319, EC 2.7.4.3). Catalysed by adenylate kinase: LV469_07545.
[Enzyme]-cysteine + L-Cysteine => [Enzyme]-S-sulfanylcysteine. [Enzyme]-cysteine + L-Cysteine <=> [Enzyme]-S-sulfanylcysteine + L-Alanine (R07460, EC 2.8.1.7). Catalysed by cysteine desulfurase: LV469_01735, LV469_02320.

[Compounds on the reference map, across all species]
NAD+; Pyridoxal phosphate; Pyruvate; Glycine; Thiamin diphosphate; L-Tyrosine; L-Cysteine; D-Glyceraldehyde 3-phosphate; Thiamine; Thiamin monophosphate; 4-Amino-5-hydroxymethyl-2-methylpyrimidine; Thiamine acetic acid; Thiamin triphosphate; Aminoimidazole ribotide; 5-(2-Hydroxyethyl)-4-methylthiazole; 4-Methyl-5-(2-phosphooxyethyl)thiazole; 4-Amino-2-methyl-5-(phosphooxymethyl)pyrimidine; 4-Amino-5-hydroxymethyl-2-methylpyrimidine diphosphate; Thiamine aldehyde; 1-Deoxy-D-xylulose 5-phosphate; Iminoglycine; Sulfur-carrier protein; [Enzyme]-cysteine; [Enzyme]-S-sulfanylcysteine; Adenylyl-[sulfur-carrier protein]; Thiocarboxy-[sulfur-carrier protein]; N-Formyl-4-amino-5-aminomethyl-2-methylpyrimidine; 2-[(2R,5Z)-2-Carboxy-4-methylthiazol-5(2H)-ylidene]ethyl phosphate; 2-(2-Carboxy-4-methylthiazol-5-yl)ethyl phosphate; 4-Amino-5-aminomethyl-2-methylpyrimidine; ADP-5-ethyl-4-methylthiazole-2-carboxylate

[Modules complete in this genome]
Thiamine salvage pathway, HMP/HET => TMP (M00899)

[Related pathways]
Glycolysis / Gluconeogenesis; Purine metabolism; Glycine, serine and threonine metabolism; Cysteine and methionine metabolism; Phenylalanine, tyrosine and tryptophan biosynthesis
